Miscellaneous in Bacillus cereus BDRD Cer4
Subsystem of AGORA2 Bacillus cereus BDRD Cer4, a genome-scale metabolic model of Bacillus cereus BDRD Cer4, version 2.01. It holds 21 reactions and 52 genes.

1. alpha-amino acid:NADP+ oxidoreductase (deaminating)
   alpha-Amino acid + H2O + NADP+ <=> 2-Oxocarboxylate + NADPH + Ammonium  (cytosol)
   Genes: BCERE0015_RS19930 or WP_000171355.1

2. L-amino-aicd:NAD+ oxidoreductase (deaminating)
   H2O + L-2-Amino acid + NAD+ <=> 2-Oxocarboxylate + NADH + Ammonium  (cytosol)
   Genes: BCERE0015_RS19930 or WP_000171355.1

3. 2-Oxo-acid carboxy-lyase
   2-Oxocarboxylate + H+ <=> Aldehyde + CO2  (cytosol)
   Genes: BCERE0015_RS12080

4. Aldehyde:oxygen oxidoreductase
   Aldehyde + H2O + O2 => R total + Hydrogen peroxide + H+  (cytosol)
   Genes: WP_000084919.1

5. Amide hydrolase
   Amide + H2O <=> R total + Ammonium  (cytosol)
   Genes: (WP_001067750.1 or WP_000436698.1 or BCERE0015_RS02185 or BCERE0015_RS11170) or (BCERE0015_RS11735 or BCERE0015_RS04950 or WP_000285230.1 or WP_000337598.1) or (BCERE0015_RS13165 or WP_000346255.1 or BCERE0015_RS13870 or WP_000768736.1 or BCERE0015_RS16165 or WP_000844656.1)

6. primary_alcohol:NAD+ oxidoreductase
   Primary alcohol + NAD+ <=> Aldehyde + H+ + NADH  (cytosol)
   Genes: BCERE0015_RS11030 or WP_000438854.1 or WP_001214234.1 or WP_000644512.1 or BCERE0015_RS21360 or WP_000645267.1 or BCERE0015_RS12685

7. D-Amino acid:pyruvate aminotransferase
   D-Amino acid + H+ + Pyruvate <=> 2-Oxocarboxylate + D-alanine  (cytosol)
   Genes: WP_000648386.1 or WP_000312926.1

8. ADP:alpha-D-aldose-1-phosphate adenylyltransferase
   ADP + beta-L-Aldose 1-phosphate <=> ADP-aldose + phosphate  (cytosol)
   Genes: WP_000029491.1

9. cyclic 2,3-diphosphoglycerate synthase
   2,3-bisphosphonato-D-glycerate(5-) + ATP + H+ <=> ADP + Cyclic 2,3-bisphospho-D-glycerate + phosphate  (cytosol)
   Genes: BCERE0015_RS00680 or WP_000488386.1

10. 2-Deoxyribonucleoside triphosphate:oxydized-thioredoxin 2-oxidoreductase
   2-Deoxyribonucleoside triphosphate + H2O + Oxidized thioredoxin <=> Ribonucleoside triphosphate + Reduced thioredoxin  (cytosol)
   Genes: WP_000940078.1

11. D-Glyceraldehyde 3-phosphate phosphatase
   L-arginine + Glyceraldehyde 3-phosphate <=> H+ + L-N2-(2-Carboxyethyl)arginine + phosphate  (cytosol)
   Genes: BCERE0015_RS25695 or WP_000413268.1 or BCERE0015_RS25935 or WP_000411274.1

12. Carboxylic Acid Dissociation, EC 4.2.1.1
   CO2 + H2O <=> H+ + Bicarbonate  (cytosol)
   Genes: WP_000838169.1 or BCERE0015_RS23260 or WP_001086255.1 or BCERE0015_RS27915

13. S-Adenosyl-L-Methionine:tRNA Guanine N7-Methyltransferase;, EC 2.1.1.33
   tRNA-Containing-N7-Methylguanine + S-Adenosyl-L-homocysteine + H+ <=> tRNA-Guanine + S-Adenosyl-L-methionine  (cytosol)
   Genes: WP_000251833.1

14. alcohol:NAD+ oxidoreductase
   2-Hydroxymethylnaphthalene + NAD+ <=> 2-Naphthaldehyde + H+ + NADH  (cytosol)
   Genes: WP_001214234.1 or WP_000438854.1 or WP_000644512.1 or BCERE0015_RS11030 or WP_000645267.1 or BCERE0015_RS12685 or BCERE0015_RS21360

15. alcohol:NAD+ oxidoreductase
   1-Hydroxymethylnaphthalene + NAD+ <=> 1-Naphthaldehyde + H+ + NADH  (cytosol)
   Genes: WP_000645267.1 or BCERE0015_RS12685 or BCERE0015_RS21360 or BCERE0015_RS11030 or WP_000438854.1 or WP_001214234.1 or WP_000644512.1

16. [Acetyl-CoA carboxylase] phosphate phosphohydrolase
   [Acetyl-CoA carboxylase] phosphate + H2O <=> [Acetyl-CoA carboxylase] + H+ + phosphate  (cytosol)
   Genes: WP_000531489.1 or WP_000832373.1

17. Peroxidase (Multiple Substrates), EC 1.11.1.21, 1.11.1.6, 1.11.1.7
   Hydrogen peroxide + methanol => formaldehyde + 2 H2O  (cytosol)
   Genes: BCERE0015_RS05510 or BCERE0015_RS13980 or BCERE0015_RS04050 or BCERE0015_RS23365 or WP_001003614.1 or WP_001069177.1 or BCERE0015_RS23370

18. Secondary_alcohol:NAD+ oxidoreductase
   Secondary alcohol + NAD+ <=> H+ + Ketone + NADH  (cytosol)
   Genes: WP_000644512.1 or WP_001214234.1 or WP_000438854.1 or BCERE0015_RS11030 or WP_000645267.1 or BCERE0015_RS21360 or BCERE0015_RS12685

19. CTP:D-Tagatose 6-Phosphate 1-Phosphotransferase
   D-tagatofuranose 6-phosphate(2-) + CTP <=> D-tagatofuranose 1,6-bisphosphate(4-) + CDP + H+  (cytosol)
   Genes: BCERE0015_RS00045 or BCERE0015_RS00050 or WP_000148218.1

20. ITP:D-Tagatose 6-Phosphate 1-Phosphotransferase
   D-tagatofuranose 6-phosphate(2-) + ITP(3-) <=> D-tagatofuranose 1,6-bisphosphate(4-) + H+ + IDP(3-)  (cytosol)
   Genes: BCERE0015_RS00050 or BCERE0015_RS00045 or WP_000148218.1

21. (S)-Methylmalonate Semialdehyde:Oxygen Oxidoreductase Valine, Leucine And Isoleucine Degradation, EC 1.2.3.1
   Methylmalonate + Hydrogen peroxide + H+ <=> 2-methyl-3-oxopropanoate + H2O + O2  (cytosol)
   Genes: WP_000084919.1

Genes: BCERE0015_RS19930, WP_000171355.1, WP_000029491.1, WP_000084919.1, WP_001067750.1, WP_000436698.1, BCERE0015_RS02185, BCERE0015_RS11170, BCERE0015_RS11735, BCERE0015_RS04950, WP_000285230.1, WP_000337598.1, BCERE0015_RS13165, WP_000346255.1, BCERE0015_RS13870, WP_000768736.1, BCERE0015_RS16165, WP_000844656.1, BCERE0015_RS00680, WP_000488386.1, WP_000940078.1, BCERE0015_RS25695, WP_000413268.1, BCERE0015_RS25935, WP_000411274.1, WP_000838169.1, BCERE0015_RS23260, WP_001086255.1, BCERE0015_RS27915, WP_000251833.1, BCERE0015_RS12080, WP_001214234.1, WP_000438854.1, WP_000644512.1, BCERE0015_RS11030, WP_000645267.1, BCERE0015_RS12685, BCERE0015_RS21360, WP_000531489.1, WP_000832373.1, BCERE0015_RS05510, BCERE0015_RS13980, BCERE0015_RS04050, BCERE0015_RS23365, WP_001003614.1, WP_001069177.1, BCERE0015_RS23370, WP_000648386.1, WP_000312926.1, BCERE0015_RS00045, BCERE0015_RS00050, WP_000148218.1